# Exopolysaccharide biosynthesis - Helicobacter pylori oki128
KEGG pathway hpyd00543
Organism: Helicobacter pylori oki128 (Prokaryotes > Bacteria > Campylobacterota > Helicobacter)
The steps and any description are KEGG's general ones. This genome's genes are matched to them by orthology.
Class: Metabolism > Glycan biosynthesis and metabolism

## Genes
HPOKI128_00045: methicillin resistance protein [K02851; EC 2.7.8.33, 2.7.8.35]
HPOKI128_05815: serine acetyltransferase [K00640; EC 2.3.1.30]
